One subsystem of Lactobacillus acidipiscis KCTC 13900 (Tjmoutinho/Lactobacillus), a genome-scale metabolic model of Ligilactobacillus acidipiscis KCTC 13900: 9 reactions and 8 genes.
The model file names no subsystems; reactions are grouped by the subsystem or pathway that their identifiers have in BiGG, VMH, KEGG or MetaCyc, so a group may be only a fragment of its pathway.

- H2O + Glycerophosphocholine -> H+ + Glycerol-3-phosphate + Choline in the cytosol. sn-Glycero-3-phosphocholine glycerophosphohydrolase (EC 3.1.4.2, 3.1.4.46), encoded by 1046599_._3_._peg_._1762.
- O2 + Glycerol-3-phosphate -> H2O2 + Glycerone-phosphate in the cytosol. sn-Glycerol-3-phosphate:oxygen 2-oxidoreductase (EC 1.1.3.21), encoded by 1046599_._3_._peg_._456.
- NADP + Glycerol-3-phosphate <-> NADPH + H+ + Glycerone-phosphate in the cytosol. sn-Glycerol-3-phosphate:NADP+ 2-oxidoreductase (EC 1.1.1.94), encoded by 1046599_._3_._peg_._1093 or 1046599_._3_._peg_._1093.
- NAD + Glycerol-3-phosphate <-> NADH + H+ + Glycerone-phosphate in the cytosol. sn-Glycerol-3-phosphate:NAD+ 2-oxidoreductase (EC 1.1.1.8, 1.1.1.94), encoded by 1046599_._3_._peg_._1093 or 1046599_._3_._peg_._1093.
- FAD + H+ + Glycerol-3-phosphate <-> Glycerone-phosphate + FADH2 in the cytosol. sn-Glycerol-3-phosphate:(acceptor) 2-oxidoreductase (EC 1.1.5.3, 1.1.99.5), encoded by 1046599_._3_._peg_._473.
- H2O + Glycerophosphoethanolamine <-> H+ + Glycerol-3-phosphate + Aminoethanol in the cytosol. sn-Glycero-3-phosphoethanolamine glycerophosphohydrolase (EC 3.1.4.2, 3.1.4.46), encoded by 1046599_._3_._peg_._1762.
- CTP + Glycerol-3-phosphate <-> PPi + CDPglycerol in the cytosol. CTP:sn-glycerol-3-phosphate cytidylyltransferase (EC 2.7.7.39), encoded by 1046599_._3_._peg_._1270 or 1046599_._3_._peg_._1277.
- Aminoethanol <-> NH3 + Acetaldehyde in the cytosol. ethanolamine ammonia-lyase (acetaldehyde-forming) (EC 4.3.1.7), encoded by 1046599_._3_._peg_._940.
- ATP + Choline <-> ADP + H+ + Phosphocholine in the cytosol. ATP:choline phosphotransferase (EC 2.7.1.32), encoded by 1046599_._3_._peg_._88.

Genes: 1046599_._3_._peg_._940, 1046599_._3_._peg_._456, 1046599_._3_._peg_._1093, 1046599_._3_._peg_._1762, 1046599_._3_._peg_._88, 1046599_._3_._peg_._473, 1046599_._3_._peg_._1270, 1046599_._3_._peg_._1277

Subsystem: Glycerophospholipid metabolism